A KEGG organism pathway
Organism: Lysobacter enzymogenes C3 (Prokaryotes > Bacteria > other Gammaproteobacteria > Lysobacter)
Projected from a reference pathway through KEGG orthologs, so not all of it need apply to this organism.

## Reaction sequence 1
1) D-Glucose 1-phosphate => dTDP-glucose. dTTP + D-Glucose 1-phosphate <=> Diphosphate + dTDP-glucose (R02328, EC 2.7.7.24). Catalysed by glucose-1-phosphate thymidylyltransferase: rfbA (GLE_3642).
2) dTDP-glucose => dTDP-4-oxo-6-deoxy-D-glucose. dTDP-glucose <=> dTDP-4-oxo-6-deoxy-D-glucose + H2O (R06513, EC 4.2.1.46). Catalysed by dTDP-glucose 4,6-dehydratase: rfbB (GLE_3643).
3) dTDP-4-oxo-6-deoxy-D-glucose <=> dTDP-4-dehydro-beta-L-rhamnose (R06514, EC 5.1.3.13). Catalysed by dTDP-4-dehydrorhamnose 3,5-epimerase: rfbC (GLE_3641).
4) dTDP-4-dehydro-beta-L-rhamnose => dTDP-L-rhamnose. dTDP-L-rhamnose + NADP+ <=> dTDP-4-dehydro-beta-L-rhamnose + NADPH + H+ (R02777, EC 1.1.1.133). Catalysed by dTDP-4-dehydrorhamnose reductase: rfbD (GLE_3640).

## Further reactions
* D-Glucose 1-phosphate <=> D-Glucose 6-phosphate (R08639, EC 5.4.2.2). Catalysed by phosphomannomutase / phosphoglucomutase: GLE_0254.
* 1D-myo-Inositol 3-phosphate => myo-Inositol. 1D-myo-Inositol 3-phosphate + H2O <=> myo-Inositol + Orthophosphate (R01187, EC 3.1.3.25). Catalysed by myo-inositol-1(or 4)-monophosphatase: suhB (GLE_3508).
* D-Glucose => D-Glucose 6-phosphate. ATP + D-Glucose <=> ADP + D-Glucose 6-phosphate (R00299, EC 2.7.1.2). Catalysed by glucokinase: glk (GLE_2776), glk (GLE_3662), glk (GLE_5159).

## Compounds on the reference map, across all species
D-Glucose; D-Glucose 6-phosphate; D-Glucose 1-phosphate; myo-Inositol; Streptomycin; dTDP-4-dehydro-beta-L-rhamnose; 2,4,6/3,5-Pentahydroxycyclohexanone; dTDP-glucose; Streptidine 6-phosphate; Streptomycin 6-phosphate; 1-Amino-1-deoxy-scyllo-inositol; Dihydrostreptomycin 6-phosphate; 1-Amino-1-deoxy-scyllo-inositol 4-phosphate; 1-Guanidino-1-deoxy-scyllo-inositol 4-phosphate; 1D-1-Guanidino-3-amino-1,3-dideoxy-scyllo-inositol; dTDP-L-rhamnose; dTDP-L-dihydrostreptose; 1D-myo-Inositol 3-phosphate; 1-Guanidino-1-deoxy-scyllo-inositol; 1D-1-Guanidino-1-deoxy-3-dehydro-scyllo-inositol; O-(1->4)-alpha-L-Dihydrostreptosyl-streptidine 6-phosphate; NDP-N-methyl-L-glucosamine; N1-Amidinostreptamine 6-phosphate; dTDP-4-oxo-6-deoxy-D-glucose

This pathway is Streptomycin biosynthesis - Lysobacter enzymogenes C3.
KEGG pathway lez00521
Class: Metabolism > Biosynthesis of other secondary metabolites

Streptomycin is an aminocyclitol-aminoglycoside antibiotic produced by Streptomyces griseus. Streptomycin consists of aminocyclitol (streptidine), 6-deoxyhexose (streptose), and N-methyl-L-glucosamine moieties, which are formed by independent biosynthetic pathways. All of the moieties are derived from D-glucose. The streptidine moiety is synthesized via myo-inositol, which is then oxidized at C-1 and transaminated to give scyllo-inosamine. After phosphorylation, the compound is transamidinated by arginine. The same procedure is repeated at the C-3 position. The streptose moiety is made from D-glucose via a dTDP-glucose pathway. The exact biosynthetic route for the N-methyl-L-glucosamine moiety is unknown, though the biosynthetic gene cluster have been proposed.

## Modules complete in this genome
* dTDP-L-Rha biosynthesis, Glc-1P => dTDP-L-Rha (M00793)

## Related pathways
* Polyketide sugar unit biosynthesis
